Anthocyanin biosynthesis in Lacticaseibacillus rhamnosus
Subsystem of Lactobacillus rhamnosus strain 944_LRHA (Tjmoutinho/Lactobacillus), a genome-scale metabolic model of Lacticaseibacillus rhamnosus. It holds 6 reactions and 1 gene.
The model file names no subsystems; reactions are grouped by the subsystem or pathway that their identifiers have in BiGG, VMH, KEGG or MetaCyc, so a group may be only a fragment of its pathway.

1. hydroxycinnamoyl-CoA:anthocyanidin 3,5-diglucoside 5-O-glucoside-6'''-O-hydroxycinnamoyltransferase (rxn07670_c), EC 2.3.1.153
   4-Coumaroyl-CoA + Pelargonin ⇌ CoA + Pelargonidin 3-O-beta-D-glucoside 5-O-(6-coumaroyl-beta-D-glucoside)  (cytosol)
   Genes: 47715__SBML_DOTuSBML_DOT__peg_._2156

2. hydroxycinnamoyl-CoA:anthocyanidin 3,5-diglucoside 5-O-glucoside-6'''-O-hydroxycinnamoyltransferase (rxn07721_c), EC 2.3.1.153
   Caffeoyl-CoA + Cyanin ⇌ CoA + Cyanidin 3-glucoside 5-caffeoylglucoside  (cytosol)
   Genes: 47715__SBML_DOTuSBML_DOT__peg_._2156

3. hydroxycinnamoyl-CoA:anthocyanidin 3,5-diglucoside 5-O-glucoside-6'''-O-hydroxycinnamoyltransferase (rxn07734_c), EC 2.3.1.153
   Caffeoyl-CoA + Delphin ⇌ CoA + Delphinidin 3-glucoside 5-caffoyl-glucoside  (cytosol)
   Genes: 47715__SBML_DOTuSBML_DOT__peg_._2156

4. hydroxycinnamoyl-CoA:anthocyanidin 3,5-diglucoside 5-O-glucoside-6'''-O-hydroxycinnamoyltransferase (rxn07673_c), EC 2.3.1.153
   4-Coumaroyl-CoA + Delphin ⇌ CoA + Delphinidin 3-O-beta-D-glucoside 5-O-(6-coumaroyl-beta-D-glucoside)  (cytosol)
   Genes: 47715__SBML_DOTuSBML_DOT__peg_._2156

5. hydroxycinnamoyl-CoA:anthocyanidin 3,5-diglucoside 5-O-glucoside-6'''-O-hydroxycinnamoyltransferase (rxn07720_c), EC 2.3.1.153
   Caffeoyl-CoA + Pelargonin ⇌ CoA + Pelargonidin 3-glucoside 5-caffeoylglucoside  (cytosol)
   Genes: 47715__SBML_DOTuSBML_DOT__peg_._2156

6. hydroxycinnamoyl-CoA:anthocyanidin 3,5-diglucoside 5-O-glucoside-6'''-O-hydroxycinnamoyltransferase (rxn07672_c), EC 2.3.1.153
   4-Coumaroyl-CoA + Cyanin ⇌ CoA + Cyanidin 3-O-beta-D-glucoside 5-O-(6-coumaroyl-beta-D-glucoside)  (cytosol)
   Genes: 47715__SBML_DOTuSBML_DOT__peg_._2156